Exchange and demand reactions in an organism or community that the file does not name
Subsystem of SRR9275450.asm1 (Gibbons-Lab/2021_microbiome_course_data), a genome-scale metabolic model of an organism or community that the file does not name. It holds 221 reactions.

Boundary reactions, cytosol, leaves the system: 2-Octaprenyl-6-hydroxyphenol; P-Cresol; 4-Hydroxy-benzyl alcohol; Lipoate (protein bound).
Boundary reactions, extracellular space, both ways: (S)-Propane-1,2-diol; 2,5-diketo-D-gluconate; 2-Aminoethylphosphonate; 2-Dehydro-D-gluconate; N 2 methyl 3 5 dinitrophenyl 4 methyl 3 5 dinitroaniline; 2 methylpropanoic acid; 2-Phosphoglycolate; N N bis 3 5 dinitrotolyl amine; 3 methylbutanoic acid; 4-Aminobutanoate; 4-Amino-5-hydroxymethyl-2-methylpyrimidine; 4-Hydroxybenzoate; Trans 4 Hydroxy L proline; 5'-deoxyribose; L-alanine-L-glutamate; Alpha L Arabinan; L-Cysteate; 3 hydroxy 5Z 8Z tetradecedienic acid; L Arabinitol; Acetoacetate; Acetaldehyde; N-Acetyl-D-glucosamine; N-Acetyl-D-mannosamine; N-Acetylneuraminate; R Acetoin; Acetamide; Adenine; 2-Oxoglutarate; Beta-Alanine; Ala L asp L; Ala L glu L; D-Alanine; L-Alanine; N-Acetyl-D-glucosamine(anhydrous)N-Acetylmuramic acid; L-Arabinose; Alpha-L-Arabinan (3 subunits); Arbutin 6-phosphate; Arbutin; L-Arginine; L-Ascorbate; L-Asparagine; Arsenite; L-Aspartate; Biotin; Benzyl alcohol; Calcium; Cellobiose; Cys Gly; Choline; N,N'-diacetylchitobiose; Citrate; Chloride; CO2; Carbon monoxide; Coenzyme A; Co2+; Creatine cytosol; L-Carnitine; Creatinine; Copper; L-Cysteine; Decanoate (n-C10:0); Dextrin; 4,5-dihydroxy-2,3-pentanedione; Deoxyribose; 1-deoxy-D-xylulose; Enterochelin; Ethanolamine; Fe2+; Iron (Fe3+); Fe(III)dicitrate; Ferrypyoverdine P putida KT2440 specific; Fe-enterobactin; Folate; N-Formimidoyl-L-glutamate; D-Fructose; L-fuculose; Sn-Glycero-3-phosphocholine; Sn-Glycero-3-phosphoethanolamine; Glycerophosphoglycerol; Sn-Glycero-3-phospho-1-inositol; Glycerophosphoserine; Beta D-Galactose; D-Galactose; Galactitol; D-Glucosamine; Glycolaldehyde; D-Glucose; Alpha D-glucose; L-Glutamine; L-Glutamate; Beta-1,3/1,4-glucan (Barley, n=4, Glc beta1->3,4 Glc); Beta-1,3/1,4-glucan (Barley, n=6, Glc beta1->3,4 Glc); Gly asn L; Gly asp L; Glycine; Gly glu L; Gly pro L C7H12N2O3; D-Glyceraldehyde; Glycine betaine; Glycerol 3-phosphate; Glycerol; Glycolate; Reduced glutathione; Guanine; H2O; Hydrogen sulfide; H+; Bicarbonate; Hexanesulfonate; L-Histidine; L-Homoserine; Hexanoate (n-C6:0); Hypoxanthine; Isobutanol; Isocitrate; L-Isoleucine; Indole 3 acetate; Myo-Inositol; Iron bound extracellular staphyloferrin A; Iron bound extracellular staphyloferrin B; Potassium; Lactose; L-Leucine; Lipoate; Laminaribiose; L-Lysine; D-Malate; L-Malate; Maltose; Maltoheptaose; Maltohexaose; Maltotriose; Maltotetraose; D-Mannose; Mannobiose (beta-1,4); Mannotriose (beta-1,4); Melibiose; Methanol; Met L ala L C8H16N2O3S; D-Methionine; L-Methionine; L methionine R oxide; L Methionine S oxide; L-methionine-R-sulfoxide; L-Methionine Sulfoxide; Magnesium; S-Methyl-L-methionine; Manganese; D-Mannitol 1-phosphate.
Boundary reactions, extracellular space, both ways: D-Mannitol; Molybdate; Methanesulfonate; Nicotinamide; Ammonium; Nitrite; Nitrate; O2; Octanoate (n-C8:0); Ornithine; Oxalate; Phenylacetaldehyde; Phenylethyl alcohol; Phenethylamine; L-Phenylalanine; Protoheme; Phosphate; Propionate (n-C3:0); Propanoyl phosphate; Diphosphate; L-Proline; Proline-histidine-glutamine tripeptide; Putrescine; Pyoverdine P putida specific; Raffinose; D-Ribose; Riboflavin C17H20N4O6; L-Rhamnose; Sulfur; Salmochelin-S4; Salmochelin-S4-Fe-III; D-Sorbitol; Selenate; D-Serine; L-Serine; Serine-glutamine-glycine tripeptide; Shikimate; Selenite; Sulfite; Sulfate; Spermidine; Staphyloferrin A; Staphyloferrin B; Succinate; Sucrose; L-tartrate; Taurine; Tetrathionate; Thiamin; L-Threonine; 2 4 6 Trinitrotoluene; Trehalose; L-Tryptophan; Thiosulfate; L-Tyrosine; Undecaprenyl diphosphate; Undecaprenyl phosphate; Uracil; Urate; Urea; L-Valine; Xanthine; Xylotriose; D-Xylose; Xylan (4 backbone units, 1 glcur side chain); Xylobiose; Zinc.